One subsystem of The Consensus Genome-Scale Metabolic Model of Yeast (SysBioChalmers/yeast-GEM), a genome-scale metabolic model of Saccharomyces cerevisiae S288C: 471 reactions and 32 genes (part 4 of 4).

- phosphatidyl-L-serine (1-18:1, 2-18:1) → CO2 + phosphatidylethanolamine (1-18:1, 2-18:1) in the vacuolar membrane. PS decarboxylase (1-18:1, 2-18:1), vacuolar membrane (EC 4.1.1.65), encoded by PSD2. PMID 22345606. model.S(1658,1179) curated (PR #222)
- H+ + diglyceride (1-16:0, 2-16:1) + CTP → phosphatidate (1-16:0, 2-16:1) + CDP in the endoplasmic reticulum membrane. DAG kinase (1-16:0, 2-16:1), ER membrane (EC 2.7.1.174), encoded by DGK1. PMID 22345606. model.S(1281,1204) curated (PR #222)
- H+ + phosphatidate (1-16:0, 2-16:1) + CTP ⇌ diphosphate + CDP-diacylglycerol (1-16:0, 2-16:1) in the endoplasmic reticulum membrane. CDP-diacylglycerol synthase (1-16:0, 2-16:1), ER membrane (EC 2.7.7.41), encoded by CDS1. PMID 22345606.
- CDP-diacylglycerol (1-16:0, 2-16:1) + L-serine → 2 H+ + CMP + phosphatidyl-L-serine (1-16:0, 2-16:1) in the endoplasmic reticulum membrane. PS synthase (1-16:0, 2-16:1), ER membrane (EC 2.7.8.8), encoded by CHO1. PMID 22345606. model.S(1281,1138) curated (PR #222)
- H+ + diglyceride (1-16:1, 2-16:1) + CTP → phosphatidate (1-16:1, 2-16:1) + CDP in the endoplasmic reticulum membrane. DAG kinase (1-16:1, 2-16:1), ER membrane (EC 2.7.1.174), encoded by DGK1. PMID 22345606. model.S(1281,1205) curated (PR #222)
- H+ + phosphatidate (1-16:1, 2-16:1) + CTP ⇌ diphosphate + CDP-diacylglycerol (1-16:1, 2-16:1) in the endoplasmic reticulum membrane. CDP-diacylglycerol synthase (1-16:1, 2-16:1), ER membrane (EC 2.7.7.41), encoded by CDS1. PMID 22345606.
- CDP-diacylglycerol (1-16:1, 2-16:1) + L-serine → 2 H+ + CMP + phosphatidyl-L-serine (1-16:1, 2-16:1) in the endoplasmic reticulum membrane. PS synthase (1-16:1, 2-16:1), ER membrane (EC 2.7.8.8), encoded by CHO1. PMID 22345606. model.S(1281,1139) curated (PR #222)
- H+ + diglyceride (1-18:0, 2-16:1) + CTP → phosphatidate (1-18:0, 2-16:1) + CDP in the endoplasmic reticulum membrane. DAG kinase (1-18:0, 2-16:1), ER membrane (EC 2.7.1.174), encoded by DGK1. PMID 22345606. model.S(1281,1206) curated (PR #222)
- H+ + phosphatidate (1-18:0, 2-16:1) + CTP ⇌ diphosphate + CDP-diacylglycerol (1-18:0, 2-16:1) in the endoplasmic reticulum membrane. CDP-diacylglycerol synthase (1-18:0, 2-16:1), ER membrane (EC 2.7.7.41), encoded by CDS1. PMID 22345606.
- CDP-diacylglycerol (1-18:0, 2-16:1) + L-serine → 2 H+ + CMP + phosphatidyl-L-serine (1-18:0, 2-16:1) in the endoplasmic reticulum membrane. PS synthase (1-18:0, 2-16:1), ER membrane (EC 2.7.8.8), encoded by CHO1. PMID 22345606. model.S(1281,1140) curated (PR #222)
- H+ + diglyceride (1-18:1, 2-16:1) + CTP → phosphatidate (1-18:1, 2-16:1) + CDP in the endoplasmic reticulum membrane. DAG kinase (1-18:1, 2-16:1), ER membrane (EC 2.7.1.174), encoded by DGK1. PMID 22345606. model.S(1281,1207) curated (PR #222)
- H+ + phosphatidate (1-18:1, 2-16:1) + CTP ⇌ diphosphate + CDP-diacylglycerol (1-18:1, 2-16:1) in the endoplasmic reticulum membrane. CDP-diacylglycerol synthase (1-18:1, 2-16:1), ER membrane (EC 2.7.7.41), encoded by CDS1. PMID 22345606.
- CDP-diacylglycerol (1-18:1, 2-16:1) + L-serine → 2 H+ + CMP + phosphatidyl-L-serine (1-18:1, 2-16:1) in the endoplasmic reticulum membrane. PS synthase (1-18:1, 2-16:1), ER membrane (EC 2.7.8.8), encoded by CHO1. PMID 22345606. model.S(1281,1141) curated (PR #222)
- H+ + diglyceride (1-16:0, 2-18:1) + CTP → phosphatidate (1-16:0, 2-18:1) + CDP in the endoplasmic reticulum membrane. DAG kinase (1-16:0, 2-18:1), ER membrane (EC 2.7.1.174), encoded by DGK1. PMID 22345606. model.S(1281,1208) curated (PR #222)
- H+ + phosphatidate (1-16:0, 2-18:1) + CTP ⇌ diphosphate + CDP-diacylglycerol (1-16:0, 2-18:1) in the endoplasmic reticulum membrane. CDP-diacylglycerol synthase (1-16:0, 2-18:1), ER membrane (EC 2.7.7.41), encoded by CDS1. PMID 22345606.
- CDP-diacylglycerol (1-16:0, 2-18:1) + L-serine → 2 H+ + CMP + phosphatidyl-L-serine (1-16:0, 2-18:1) in the endoplasmic reticulum membrane. PS synthase (1-16:0, 2-18:1), ER membrane (EC 2.7.8.8), encoded by CHO1. PMID 22345606. model.S(1281,1142) curated (PR #222)
- H+ + diglyceride (1-16:1, 2-18:1) + CTP → phosphatidate (1-16:1, 2-18:1) + CDP in the endoplasmic reticulum membrane. DAG kinase (1-16:1, 2-18:1), ER membrane (EC 2.7.1.174), encoded by DGK1. PMID 22345606. model.S(1281,1209) curated (PR #222)
- H+ + phosphatidate (1-16:1, 2-18:1) + CTP ⇌ diphosphate + CDP-diacylglycerol (1-16:1, 2-18:1) in the endoplasmic reticulum membrane. CDP-diacylglycerol synthase (1-16:1, 2-18:1), ER membrane (EC 2.7.7.41), encoded by CDS1. PMID 22345606.
- CDP-diacylglycerol (1-16:1, 2-18:1) + L-serine → 2 H+ + CMP + phosphatidyl-L-serine (1-16:1, 2-18:1) in the endoplasmic reticulum membrane. PS synthase (1-16:1, 2-18:1), ER membrane (EC 2.7.8.8), encoded by CHO1. PMID 22345606. model.S(1281,1143) curated (PR #222)
- H+ + diglyceride (1-18:0, 2-18:1) + CTP → phosphatidate (1-18:0, 2-18:1) + CDP in the endoplasmic reticulum membrane. DAG kinase (1-18:0, 2-18:1), ER membrane (EC 2.7.1.174), encoded by DGK1. PMID 22345606. model.S(1281,1210) curated (PR #222)
- H+ + phosphatidate (1-18:0, 2-18:1) + CTP ⇌ diphosphate + CDP-diacylglycerol (1-18:0, 2-18:1) in the endoplasmic reticulum membrane. CDP-diacylglycerol synthase (1-18:0, 2-18:1), ER membrane (EC 2.7.7.41), encoded by CDS1. PMID 22345606.
- CDP-diacylglycerol (1-18:0, 2-18:1) + L-serine → 2 H+ + CMP + phosphatidyl-L-serine (1-18:0, 2-18:1) in the endoplasmic reticulum membrane. PS synthase (1-18:0, 2-18:1), ER membrane (EC 2.7.8.8), encoded by CHO1. PMID 22345606. model.S(1281,1144) curated (PR #222)
- H+ + diglyceride (1-18:1, 2-18:1) + CTP → phosphatidate (1-18:1, 2-18:1) + CDP in the endoplasmic reticulum membrane. DAG kinase (1-18:1, 2-18:1), ER membrane (EC 2.7.1.174), encoded by DGK1. PMID 22345606. model.S(1281,1211) curated (PR #222)
- H+ + phosphatidate (1-18:1, 2-18:1) + CTP ⇌ diphosphate + CDP-diacylglycerol (1-18:1, 2-18:1) in the endoplasmic reticulum membrane. CDP-diacylglycerol synthase (1-18:1, 2-18:1), ER membrane (EC 2.7.7.41), encoded by CDS1. PMID 22345606.
- CDP-diacylglycerol (1-18:1, 2-18:1) + L-serine → 2 H+ + CMP + phosphatidyl-L-serine (1-18:1, 2-18:1) in the endoplasmic reticulum membrane. PS synthase (1-18:1, 2-18:1), ER membrane (EC 2.7.8.8), encoded by CHO1. PMID 22345606. model.S(1281,1145) curated (PR #222)
- diglyceride (1-16:0, 2-16:1) + CDP-ethanolamine → H+ + CMP + phosphatidylethanolamine (1-16:0, 2-16:1) in the endoplasmic reticulum membrane. ethanolaminephosphotransferase (1-16:0, 2-16:1), ER membrane (EC 2.7.8.1, 2.7.8.2), encoded by EPT1. PMID 22345606.
- phosphatidylethanolamine (1-16:0, 2-16:1) + S-adenosyl-L-methionine → H+ + S-adenosyl-L-homocysteine + phosphatidyl-N-methylethanolamine (1-16:0, 2-16:1) in the endoplasmic reticulum membrane. PE methyltransferase (1-16:0, 2-16:1), ER membrane (EC 2.1.1.17, 2.1.1.71), encoded by CHO2. PMID 22345606.
- S-adenosyl-L-methionine + phosphatidyl-N-methylethanolamine (1-16:0, 2-16:1) → H+ + S-adenosyl-L-homocysteine + phosphatidyl-N,N-dimethylethanolamine (1-16:0, 2-16:1) in the endoplasmic reticulum membrane. phosphatidyl-N-methylethanolamine methyltransferase (1-16:0, 2-16:1), ER membrane (EC 2.1.1.17, 2.1.1.71), encoded by OPI3. PMID 22345606.
- S-adenosyl-L-methionine + phosphatidyl-N,N-dimethylethanolamine (1-16:0, 2-16:1) → H+ + S-adenosyl-L-homocysteine + phosphatidylcholine (1-16:0, 2-16:1) in the endoplasmic reticulum membrane. phosphatidyl-N,N-dimethylethanolamine methyltransferase (1-16:0, 2-16:1), ER membrane (EC 2.1.1.17, 2.1.1.71), encoded by OPI3. PMID 22345606.
- H2O + phosphatidylcholine (1-16:0, 2-16:1) → H+ + palmitoleate + 1-acylglycerophosphocholine (16:0) in the endoplasmic reticulum membrane. PC phospholipase B (1-16:0, 2-16:1), ER membrane (EC 3.1.1.5), encoded by NTE1. PMID 22345606.
- H2O + 1-acylglycerophosphocholine (16:0) → H+ + palmitate + sn-glycero-3-phosphocholine in the endoplasmic reticulum membrane. LPC phospholipase B (16:0), ER membrane (EC 3.1.1.5), encoded by NTE1. PMID 22345606.
- diglyceride (1-16:1, 2-16:1) + CDP-ethanolamine → H+ + CMP + phosphatidylethanolamine (1-16:1, 2-16:1) in the endoplasmic reticulum membrane. ethanolaminephosphotransferase (1-16:1, 2-16:1), ER membrane (EC 2.7.8.1, 2.7.8.2), encoded by EPT1. PMID 22345606.
- S-adenosyl-L-methionine + phosphatidylethanolamine (1-16:1, 2-16:1) → H+ + S-adenosyl-L-homocysteine + phosphatidyl-N-methylethanolamine (1-16:1, 2-16:1) in the endoplasmic reticulum membrane. PE methyltransferase (1-16:1, 2-16:1), ER membrane (EC 2.1.1.17, 2.1.1.71), encoded by CHO2. PMID 22345606.
- S-adenosyl-L-methionine + phosphatidyl-N-methylethanolamine (1-16:1, 2-16:1) → H+ + S-adenosyl-L-homocysteine + phosphatidyl-N,N-dimethylethanolamine (1-16:1, 2-16:1) in the endoplasmic reticulum membrane. phosphatidyl-N-methylethanolamine methyltransferase (1-16:1, 2-16:1), ER membrane (EC 2.1.1.17, 2.1.1.71), encoded by OPI3. PMID 22345606.
- S-adenosyl-L-methionine + phosphatidyl-N,N-dimethylethanolamine (1-16:1, 2-16:1) → H+ + S-adenosyl-L-homocysteine + phosphatidylcholine (1-16:1, 2-16:1) in the endoplasmic reticulum membrane. phosphatidyl-N,N-dimethylethanolamine methyltransferase (1-16:1, 2-16:1), ER membrane (EC 2.1.1.17, 2.1.1.71), encoded by OPI3. PMID 22345606.
- H2O + phosphatidylcholine (1-16:1, 2-16:1) → H+ + palmitoleate + 1-acylglycerophosphocholine (16:1) in the endoplasmic reticulum membrane. PC phospholipase B (1-16:1, 2-16:1), ER membrane (EC 3.1.1.5), encoded by NTE1. PMID 22345606.
- H2O + 1-acylglycerophosphocholine (16:1) → H+ + palmitoleate + sn-glycero-3-phosphocholine in the endoplasmic reticulum membrane. LPC phospholipase B (16:1), ER membrane (EC 3.1.1.5), encoded by NTE1. PMID 22345606.
- diglyceride (1-18:0, 2-16:1) + CDP-ethanolamine → H+ + CMP + phosphatidylethanolamine (1-18:0, 2-16:1) in the endoplasmic reticulum membrane. ethanolaminephosphotransferase (1-18:0, 2-16:1), ER membrane (EC 2.7.8.1, 2.7.8.2), encoded by EPT1. PMID 22345606.
- S-adenosyl-L-methionine + phosphatidylethanolamine (1-18:0, 2-16:1) → H+ + S-adenosyl-L-homocysteine + phosphatidyl-N-methylethanolamine (1-18:0, 2-16:1) in the endoplasmic reticulum membrane. PE methyltransferase (1-18:0, 2-16:1), ER membrane (EC 2.1.1.17, 2.1.1.71), encoded by CHO2. PMID 22345606.
- S-adenosyl-L-methionine + phosphatidyl-N-methylethanolamine (1-18:0, 2-16:1) → H+ + S-adenosyl-L-homocysteine + phosphatidyl-N,N-dimethylethanolamine (1-18:0, 2-16:1) in the endoplasmic reticulum membrane. phosphatidyl-N-methylethanolamine methyltransferase (1-18:0, 2-16:1), ER membrane (EC 2.1.1.17, 2.1.1.71), encoded by OPI3. PMID 22345606.
- S-adenosyl-L-methionine + phosphatidyl-N,N-dimethylethanolamine (1-18:0, 2-16:1) → H+ + S-adenosyl-L-homocysteine + phosphatidylcholine (1-18:0, 2-16:1) in the endoplasmic reticulum membrane. phosphatidyl-N,N-dimethylethanolamine methyltransferase (1-18:0, 2-16:1), ER membrane (EC 2.1.1.17, 2.1.1.71), encoded by OPI3. PMID 22345606.
- H2O + phosphatidylcholine (1-18:0, 2-16:1) → H+ + palmitoleate + 1-acylglycerophosphocholine (18:0) in the endoplasmic reticulum membrane. PC phospholipase B (1-18:0, 2-16:1), ER membrane (EC 3.1.1.5), encoded by NTE1. PMID 22345606.
- H2O + 1-acylglycerophosphocholine (18:0) → H+ + stearate + sn-glycero-3-phosphocholine in the endoplasmic reticulum membrane. LPC phospholipase B (18:0), ER membrane (EC 3.1.1.5), encoded by NTE1. PMID 22345606.
- diglyceride (1-18:1, 2-16:1) + CDP-ethanolamine → H+ + CMP + phosphatidylethanolamine (1-18:1, 2-16:1) in the endoplasmic reticulum membrane. ethanolaminephosphotransferase (1-18:1, 2-16:1), ER membrane (EC 2.7.8.1, 2.7.8.2), encoded by EPT1. PMID 22345606.
- S-adenosyl-L-methionine + phosphatidylethanolamine (1-18:1, 2-16:1) → H+ + S-adenosyl-L-homocysteine + phosphatidyl-N-methylethanolamine (1-18:1, 2-16:1) in the endoplasmic reticulum membrane. PE methyltransferase (1-18:1, 2-16:1), ER membrane (EC 2.1.1.17, 2.1.1.71), encoded by CHO2. PMID 22345606.
- S-adenosyl-L-methionine + phosphatidyl-N-methylethanolamine (1-18:1, 2-16:1) → H+ + S-adenosyl-L-homocysteine + phosphatidyl-N,N-dimethylethanolamine (1-18:1, 2-16:1) in the endoplasmic reticulum membrane. phosphatidyl-N-methylethanolamine methyltransferase (1-18:1, 2-16:1), ER membrane (EC 2.1.1.17, 2.1.1.71), encoded by OPI3. PMID 22345606.
- S-adenosyl-L-methionine + phosphatidyl-N,N-dimethylethanolamine (1-18:1, 2-16:1) → H+ + S-adenosyl-L-homocysteine + phosphatidylcholine (1-18:1, 2-16:1) in the endoplasmic reticulum membrane. phosphatidyl-N,N-dimethylethanolamine methyltransferase (1-18:1, 2-16:1), ER membrane (EC 2.1.1.17, 2.1.1.71), encoded by OPI3. PMID 22345606.
- H2O + phosphatidylcholine (1-18:1, 2-16:1) → H+ + palmitoleate + 1-acylglycerophosphocholine (18:1) in the endoplasmic reticulum membrane. PC phospholipase B (1-18:1, 2-16:1), ER membrane (EC 3.1.1.5), encoded by NTE1. PMID 22345606.
- H2O + 1-acylglycerophosphocholine (18:1) → H+ + oleate + sn-glycero-3-phosphocholine in the endoplasmic reticulum membrane. LPC phospholipase B (18:1), ER membrane (EC 3.1.1.5), encoded by NTE1. PMID 22345606.
- diglyceride (1-16:0, 2-18:1) + CDP-ethanolamine → H+ + CMP + phosphatidylethanolamine (1-16:0, 2-18:1) in the endoplasmic reticulum membrane. ethanolaminephosphotransferase (1-16:0, 2-18:1), ER membrane (EC 2.7.8.1, 2.7.8.2), encoded by EPT1. PMID 22345606.
- S-adenosyl-L-methionine + phosphatidylethanolamine (1-16:0, 2-18:1) → H+ + S-adenosyl-L-homocysteine + phosphatidyl-N-methylethanolamine (1-16:0, 2-18:1) in the endoplasmic reticulum membrane. PE methyltransferase (1-16:0, 2-18:1), ER membrane (EC 2.1.1.17, 2.1.1.71), encoded by CHO2. PMID 22345606.
- S-adenosyl-L-methionine + phosphatidyl-N-methylethanolamine (1-16:0, 2-18:1) → H+ + S-adenosyl-L-homocysteine + phosphatidyl-N,N-dimethylethanolamine (1-16:0, 2-18:1) in the endoplasmic reticulum membrane. phosphatidyl-N-methylethanolamine methyltransferase (1-16:0, 2-18:1), ER membrane (EC 2.1.1.17, 2.1.1.71), encoded by OPI3. PMID 22345606.
- S-adenosyl-L-methionine + phosphatidyl-N,N-dimethylethanolamine (1-16:0, 2-18:1) → H+ + S-adenosyl-L-homocysteine + phosphatidylcholine (1-16:0, 2-18:1) in the endoplasmic reticulum membrane. phosphatidyl-N,N-dimethylethanolamine methyltransferase (1-16:0, 2-18:1), ER membrane (EC 2.1.1.17, 2.1.1.71), encoded by OPI3. PMID 22345606.
- H2O + phosphatidylcholine (1-16:0, 2-18:1) → H+ + oleate + 1-acylglycerophosphocholine (16:0) in the endoplasmic reticulum membrane. PC phospholipase B (1-16:0, 2-18:1), ER membrane (EC 3.1.1.5), encoded by NTE1. PMID 22345606.
- diglyceride (1-16:1, 2-18:1) + CDP-ethanolamine → H+ + CMP + phosphatidylethanolamine (1-16:1, 2-18:1) in the endoplasmic reticulum membrane. ethanolaminephosphotransferase (1-16:1, 2-18:1), ER membrane (EC 2.7.8.1, 2.7.8.2), encoded by EPT1. PMID 22345606.
- S-adenosyl-L-methionine + phosphatidylethanolamine (1-16:1, 2-18:1) → H+ + S-adenosyl-L-homocysteine + phosphatidyl-N-methylethanolamine (1-16:1, 2-18:1) in the endoplasmic reticulum membrane. PE methyltransferase (1-16:1, 2-18:1), ER membrane (EC 2.1.1.17, 2.1.1.71), encoded by CHO2. PMID 22345606.
- S-adenosyl-L-methionine + phosphatidyl-N-methylethanolamine (1-16:1, 2-18:1) → H+ + S-adenosyl-L-homocysteine + phosphatidyl-N,N-dimethylethanolamine (1-16:1, 2-18:1) in the endoplasmic reticulum membrane. phosphatidyl-N-methylethanolamine methyltransferase (1-16:1, 2-18:1), ER membrane (EC 2.1.1.17, 2.1.1.71), encoded by OPI3. PMID 22345606.
- S-adenosyl-L-methionine + phosphatidyl-N,N-dimethylethanolamine (1-16:1, 2-18:1) → H+ + S-adenosyl-L-homocysteine + phosphatidylcholine (1-16:1, 2-18:1) in the endoplasmic reticulum membrane. phosphatidyl-N,N-dimethylethanolamine methyltransferase (1-16:1, 2-18:1), ER membrane (EC 2.1.1.17, 2.1.1.71), encoded by OPI3. PMID 22345606.
- H2O + phosphatidylcholine (1-16:1, 2-18:1) → H+ + oleate + 1-acylglycerophosphocholine (16:1) in the endoplasmic reticulum membrane. PC phospholipase B (1-16:1, 2-18:1), ER membrane (EC 3.1.1.5), encoded by NTE1. PMID 22345606.
- diglyceride (1-18:0, 2-18:1) + CDP-ethanolamine → H+ + CMP + phosphatidylethanolamine (1-18:0, 2-18:1) in the endoplasmic reticulum membrane. ethanolaminephosphotransferase (1-18:0, 2-18:1), ER membrane (EC 2.7.8.1, 2.7.8.2), encoded by EPT1. PMID 22345606.
- S-adenosyl-L-methionine + phosphatidylethanolamine (1-18:0, 2-18:1) → H+ + S-adenosyl-L-homocysteine + phosphatidyl-N-methylethanolamine (1-18:0, 2-18:1) in the endoplasmic reticulum membrane. PE methyltransferase (1-18:0, 2-18:1), ER membrane (EC 2.1.1.17, 2.1.1.71), encoded by CHO2. PMID 22345606.
- S-adenosyl-L-methionine + phosphatidyl-N-methylethanolamine (1-18:0, 2-18:1) → H+ + S-adenosyl-L-homocysteine + phosphatidyl-N,N-dimethylethanolamine (1-18:0, 2-18:1) in the endoplasmic reticulum membrane. phosphatidyl-N-methylethanolamine methyltransferase (1-18:0, 2-18:1), ER membrane (EC 2.1.1.17, 2.1.1.71), encoded by OPI3. PMID 22345606.
- S-adenosyl-L-methionine + phosphatidyl-N,N-dimethylethanolamine (1-18:0, 2-18:1) → H+ + S-adenosyl-L-homocysteine + phosphatidylcholine (1-18:0, 2-18:1) in the endoplasmic reticulum membrane. phosphatidyl-N,N-dimethylethanolamine methyltransferase (1-18:0, 2-18:1), ER membrane (EC 2.1.1.17, 2.1.1.71), encoded by OPI3. PMID 22345606.
- H2O + phosphatidylcholine (1-18:0, 2-18:1) → H+ + oleate + 1-acylglycerophosphocholine (18:0) in the endoplasmic reticulum membrane. PC phospholipase B (1-18:0, 2-18:1), ER membrane (EC 3.1.1.5), encoded by NTE1. PMID 22345606.
- diglyceride (1-18:1, 2-18:1) + CDP-ethanolamine → H+ + CMP + phosphatidylethanolamine (1-18:1, 2-18:1) in the endoplasmic reticulum membrane. ethanolaminephosphotransferase (1-18:1, 2-18:1), ER membrane (EC 2.7.8.1, 2.7.8.2), encoded by EPT1. PMID 22345606.
- S-adenosyl-L-methionine + phosphatidylethanolamine (1-18:1, 2-18:1) → H+ + S-adenosyl-L-homocysteine + phosphatidyl-N-methylethanolamine (1-18:1, 2-18:1) in the endoplasmic reticulum membrane. PE methyltransferase (1-18:1, 2-18:1), ER membrane (EC 2.1.1.17, 2.1.1.71), encoded by CHO2. PMID 22345606.
- S-adenosyl-L-methionine + phosphatidyl-N-methylethanolamine (1-18:1, 2-18:1) → H+ + S-adenosyl-L-homocysteine + phosphatidyl-N,N-dimethylethanolamine (1-18:1, 2-18:1) in the endoplasmic reticulum membrane. phosphatidyl-N-methylethanolamine methyltransferase (1-18:1, 2-18:1), ER membrane (EC 2.1.1.17, 2.1.1.71), encoded by OPI3. PMID 22345606.
- S-adenosyl-L-methionine + phosphatidyl-N,N-dimethylethanolamine (1-18:1, 2-18:1) → H+ + S-adenosyl-L-homocysteine + phosphatidylcholine (1-18:1, 2-18:1) in the endoplasmic reticulum membrane. phosphatidyl-N,N-dimethylethanolamine methyltransferase (1-18:1, 2-18:1), ER membrane (EC 2.1.1.17, 2.1.1.71), encoded by OPI3. PMID 22345606.
- H2O + phosphatidylcholine (1-18:1, 2-18:1) → H+ + oleate + 1-acylglycerophosphocholine (18:1) in the endoplasmic reticulum membrane. PC phospholipase B (1-18:1, 2-18:1), ER membrane (EC 3.1.1.5), encoded by NTE1. PMID 22345606.
- diglyceride (1-16:0, 2-16:1) + CDP-choline → H+ + CMP + phosphatidylcholine (1-16:0, 2-16:1) in the endoplasmic reticulum membrane. cholinephosphotransferase (1-16:0, 2-16:1), ER membrane (EC 2.7.8.1, 2.7.8.2), encoded by EPT1 or CPT1. PMID 22345606.
- diglyceride (1-16:1, 2-16:1) + CDP-choline → H+ + CMP + phosphatidylcholine (1-16:1, 2-16:1) in the endoplasmic reticulum membrane. cholinephosphotransferase (1-16:1, 2-16:1), ER membrane (EC 2.7.8.1, 2.7.8.2), encoded by EPT1 or CPT1. PMID 22345606.
- diglyceride (1-18:0, 2-16:1) + CDP-choline → H+ + CMP + phosphatidylcholine (1-18:0, 2-16:1) in the endoplasmic reticulum membrane. cholinephosphotransferase (1-18:0, 2-16:1), ER membrane (EC 2.7.8.1, 2.7.8.2), encoded by EPT1 or CPT1. PMID 22345606.
- diglyceride (1-18:1, 2-16:1) + CDP-choline → H+ + CMP + phosphatidylcholine (1-18:1, 2-16:1) in the endoplasmic reticulum membrane. cholinephosphotransferase (1-18:1, 2-16:1), ER membrane (EC 2.7.8.1, 2.7.8.2), encoded by EPT1 or CPT1. PMID 22345606.
- diglyceride (1-16:0, 2-18:1) + CDP-choline → H+ + CMP + phosphatidylcholine (1-16:0, 2-18:1) in the endoplasmic reticulum membrane. cholinephosphotransferase (1-16:0, 2-18:1), ER membrane (EC 2.7.8.1, 2.7.8.2), encoded by EPT1 or CPT1. PMID 22345606.
- diglyceride (1-16:1, 2-18:1) + CDP-choline → H+ + CMP + phosphatidylcholine (1-16:1, 2-18:1) in the endoplasmic reticulum membrane. cholinephosphotransferase (1-16:1, 2-18:1), ER membrane (EC 2.7.8.1, 2.7.8.2), encoded by EPT1 or CPT1. PMID 22345606.
- diglyceride (1-18:0, 2-18:1) + CDP-choline → H+ + CMP + phosphatidylcholine (1-18:0, 2-18:1) in the endoplasmic reticulum membrane. cholinephosphotransferase (1-18:0, 2-18:1), ER membrane (EC 2.7.8.1, 2.7.8.2), encoded by EPT1 or CPT1. PMID 22345606.
- diglyceride (1-18:1, 2-18:1) + CDP-choline → H+ + CMP + phosphatidylcholine (1-18:1, 2-18:1) in the endoplasmic reticulum membrane. cholinephosphotransferase (1-18:1, 2-18:1), ER membrane (EC 2.7.8.1, 2.7.8.2), encoded by EPT1 or CPT1. PMID 22345606.
- phosphatidylcholine (1-16:0, 2-16:1) + H2O → H+ + 1-acylglycerophosphocholine (16:0) + palmitoleate in the cell envelope. PC phospholipase B (1-16:0, 2-16:1), cell envelope (EC 3.1.1.5), encoded by PLB1. PMID 22345606.
- H2O + 1-acylglycerophosphocholine (16:0) → H+ + sn-glycero-3-phosphocholine + palmitate in the cell envelope. LPC phospholipase B (16:0), cell envelope (EC 3.1.1.5), encoded by PLB1. PMID 22345606.
- H2O + phosphatidylcholine (1-16:1, 2-16:1) → H+ + palmitoleate + 1-acylglycerophosphocholine (16:1) in the cell envelope. PC phospholipase B (1-16:1, 2-16:1), cell envelope (EC 3.1.1.5), encoded by PLB1. PMID 22345606.
- H2O + 1-acylglycerophosphocholine (16:1) → H+ + sn-glycero-3-phosphocholine + palmitoleate in the cell envelope. LPC phospholipase B (16:1), cell envelope (EC 3.1.1.5), encoded by PLB1. PMID 22345606.
- H2O + phosphatidylcholine (1-18:0, 2-16:1) → H+ + palmitoleate + 1-acylglycerophosphocholine (18:0) in the cell envelope. PC phospholipase B (1-18:0, 2-16:1), cell envelope (EC 3.1.1.5), encoded by PLB1. PMID 22345606.
- H2O + 1-acylglycerophosphocholine (18:0) → H+ + sn-glycero-3-phosphocholine + stearate in the cell envelope. LPC phospholipase B (18:0), cell envelope (EC 3.1.1.5), encoded by PLB1. PMID 22345606.
- H2O + phosphatidylcholine (1-18:1, 2-16:1) → H+ + palmitoleate + 1-acylglycerophosphocholine (18:1) in the cell envelope. PC phospholipase B (1-18:1, 2-16:1), cell envelope (EC 3.1.1.5), encoded by PLB1. PMID 22345606.
- H2O + 1-acylglycerophosphocholine (18:1) → H+ + sn-glycero-3-phosphocholine + oleate in the cell envelope. LPC phospholipase B (18:1), cell envelope (EC 3.1.1.5), encoded by PLB1. PMID 22345606.
- H2O + phosphatidylcholine (1-16:0, 2-18:1) → H+ + 1-acylglycerophosphocholine (16:0) + oleate in the cell envelope. PC phospholipase B (1-16:0, 2-18:1), cell envelope (EC 3.1.1.5), encoded by PLB1. PMID 22345606.
- H2O + phosphatidylcholine (1-16:1, 2-18:1) → H+ + 1-acylglycerophosphocholine (16:1) + oleate in the cell envelope. PC phospholipase B (1-16:1, 2-18:1), cell envelope (EC 3.1.1.5), encoded by PLB1. PMID 22345606.
- H2O + phosphatidylcholine (1-18:0, 2-18:1) → H+ + 1-acylglycerophosphocholine (18:0) + oleate in the cell envelope. PC phospholipase B (1-18:0, 2-18:1), cell envelope (EC 3.1.1.5), encoded by PLB1. PMID 22345606.
- H2O + phosphatidylcholine (1-18:1, 2-18:1) → H+ + 1-acylglycerophosphocholine (18:1) + oleate in the cell envelope. PC phospholipase B (1-18:1, 2-18:1), cell envelope (EC 3.1.1.5), encoded by PLB1. PMID 22345606.
- H2O + phosphatidylethanolamine (1-16:0, 2-16:1) → H+ + palmitoleate + 1-acylglycerophosphoethanolamine (16:0) in the cell envelope. PE phospholipase B (1-16:0, 2-16:1), cell envelope (EC 3.1.1.5), encoded by PLB2 or PLB1. PMID 22345606.
- H2O + 1-acylglycerophosphoethanolamine (16:0) → H+ + palmitate + sn-glycero-3-phosphoethanolamine in the cell envelope. LPE phospholipase B (16:0), cell envelope (EC 3.1.1.5), encoded by PLB2 or PLB1. PMID 22345606.
- H2O + phosphatidylethanolamine (1-16:1, 2-16:1) → H+ + palmitoleate + 1-acylglycerophosphoethanolamine (16:1) in the cell envelope. PE phospholipase B (1-16:1, 2-16:1), cell envelope (EC 3.1.1.5), encoded by PLB2 or PLB1. PMID 22345606.
- H2O + 1-acylglycerophosphoethanolamine (16:1) → H+ + palmitoleate + sn-glycero-3-phosphoethanolamine in the cell envelope. LPE phospholipase B (16:1), cell envelope (EC 3.1.1.5), encoded by PLB2 or PLB1. PMID 22345606.
- H2O + phosphatidylethanolamine (1-18:0, 2-16:1) → H+ + palmitoleate + 1-acylglycerophosphoethanolamine (18:0) in the cell envelope. PE phospholipase B (1-18:0, 2-16:1), cell envelope (EC 3.1.1.5), encoded by PLB2 or PLB1. PMID 22345606.
- H2O + 1-acylglycerophosphoethanolamine (18:0) → H+ + stearate + sn-glycero-3-phosphoethanolamine in the cell envelope. LPE phospholipase B (18:0), cell envelope (EC 3.1.1.5), encoded by PLB2 or PLB1. PMID 22345606.
- H2O + phosphatidylethanolamine (1-18:1, 2-16:1) → H+ + palmitoleate + 1-acylglycerophosphoethanolamine (18:1) in the cell envelope. PE phospholipase B (1-18:1, 2-16:1), cell envelope (EC 3.1.1.5), encoded by PLB2 or PLB1. PMID 22345606.
- H2O + 1-acylglycerophosphoethanolamine (18:1) → H+ + oleate + sn-glycero-3-phosphoethanolamine in the cell envelope. LPE phospholipase B (18:1), cell envelope (EC 3.1.1.5), encoded by PLB2 or PLB1. PMID 22345606.
- H2O + phosphatidylethanolamine (1-16:0, 2-18:1) → H+ + oleate + 1-acylglycerophosphoethanolamine (16:0) in the cell envelope. PE phospholipase B (1-16:0, 2-18:1), cell envelope (EC 3.1.1.5), encoded by PLB2 or PLB1. PMID 22345606.
- H2O + phosphatidylethanolamine (1-16:1, 2-18:1) → H+ + oleate + 1-acylglycerophosphoethanolamine (16:1) in the cell envelope. PE phospholipase B (1-16:1, 2-18:1), cell envelope (EC 3.1.1.5), encoded by PLB2 or PLB1. PMID 22345606.
- H2O + phosphatidylethanolamine (1-18:0, 2-18:1) → H+ + oleate + 1-acylglycerophosphoethanolamine (18:0) in the cell envelope. PE phospholipase B (1-18:0, 2-18:1), cell envelope (EC 3.1.1.5), encoded by PLB2 or PLB1. PMID 22345606.
- H2O + phosphatidylethanolamine (1-18:1, 2-18:1) → H+ + oleate + 1-acylglycerophosphoethanolamine (18:1) in the cell envelope. PE phospholipase B (1-18:1, 2-18:1), cell envelope (EC 3.1.1.5), encoded by PLB2 or PLB1. PMID 22345606.
- H2O + phosphatidyl-L-serine (1-16:0, 2-16:1) → H+ + palmitoleate + 1-acylglycerophosphoserine (16:0) in the cell envelope. PS phospholipase B (1-16:0, 2-16:1), cell envelope (EC 3.1.1.5), encoded by PLB2 or PLB3. PMID 22345606.
- H2O + 1-acylglycerophosphoserine (16:0) → H+ + palmitate + sn-glycero-3-phosphoserine in the cell envelope. LPS phospholipase B (16:0), cell envelope (EC 3.1.1.5), encoded by PLB2 or PLB3. PMID 22345606.
- H2O + phosphatidyl-L-serine (1-16:1, 2-16:1) → H+ + palmitoleate + 1-acylglycerophosphoserine (16:1) in the cell envelope. PS phospholipase B (1-16:1, 2-16:1), cell envelope (EC 3.1.1.5), encoded by PLB2 or PLB3. PMID 22345606.
- H2O + 1-acylglycerophosphoserine (16:1) → H+ + palmitoleate + sn-glycero-3-phosphoserine in the cell envelope. LPS phospholipase B (16:1), cell envelope (EC 3.1.1.5), encoded by PLB2 or PLB3. PMID 22345606.
- H2O + phosphatidyl-L-serine (1-18:0, 2-16:1) → H+ + palmitoleate + 1-acylglycerophosphoserine (18:0) in the cell envelope. PS phospholipase B (1-18:0, 2-16:1), cell envelope (EC 3.1.1.5), encoded by PLB2 or PLB3. PMID 22345606.
- H2O + 1-acylglycerophosphoserine (18:0) → H+ + stearate + sn-glycero-3-phosphoserine in the cell envelope. LPS phospholipase B (18:0), cell envelope (EC 3.1.1.5), encoded by PLB2 or PLB3. PMID 22345606.
- H2O + phosphatidyl-L-serine (1-18:1, 2-16:1) → H+ + palmitoleate + 1-acylglycerophosphoserine (18:1) in the cell envelope. PS phospholipase B (1-18:1, 2-16:1), cell envelope (EC 3.1.1.5), encoded by PLB2 or PLB3. PMID 22345606.
- H2O + 1-acylglycerophosphoserine (18:1) → H+ + oleate + sn-glycero-3-phosphoserine in the cell envelope. LPS phospholipase B (18:1), cell envelope (EC 3.1.1.5), encoded by PLB2 or PLB3. PMID 22345606.
- H2O + phosphatidyl-L-serine (1-16:0, 2-18:1) → H+ + oleate + 1-acylglycerophosphoserine (16:0) in the cell envelope. PS phospholipase B (1-16:0, 2-18:1), cell envelope (EC 3.1.1.5), encoded by PLB2 or PLB3. PMID 22345606.
- H2O + phosphatidyl-L-serine (1-16:1, 2-18:1) → H+ + oleate + 1-acylglycerophosphoserine (16:1) in the cell envelope. PS phospholipase B (1-16:1, 2-18:1), cell envelope (EC 3.1.1.5), encoded by PLB2 or PLB3. PMID 22345606.
- H2O + phosphatidyl-L-serine (1-18:0, 2-18:1) → H+ + oleate + 1-acylglycerophosphoserine (18:0) in the cell envelope. PS phospholipase B (1-18:0, 2-18:1), cell envelope (EC 3.1.1.5), encoded by PLB2 or PLB3. PMID 22345606.
- H2O + phosphatidyl-L-serine (1-18:1, 2-18:1) → H+ + oleate + 1-acylglycerophosphoserine (18:1) in the cell envelope. PS phospholipase B (1-18:1, 2-18:1), cell envelope (EC 3.1.1.5), encoded by PLB2 or PLB3. PMID 22345606.
- 1-phosphatidyl-1D-myo-inositol (1-16:0, 2-16:1) + H2O → H+ + palmitoleate + 1-acylglycerophosphoinositol (16:0) in the cell envelope. PI phospholipase B (1-16:0, 2-16:1), cell envelope (EC 3.1.1.5), encoded by PLB3. PMID 22345606.
- H2O + 1-acylglycerophosphoinositol (16:0) → 2 H+ + palmitate + 1-(sn-glycero-3-phospho)-1D-myo-inositol in the cell envelope. LPI phospholipase B (16:0), cell envelope (EC 3.1.1.5), encoded by PLB3. PMID 22345606. model.S(600,1752) curated (PR #222)
- 1-phosphatidyl-1D-myo-inositol (1-16:1, 2-16:1) + H2O → H+ + palmitoleate + 1-acylglycerophosphoinositol (16:1) in the cell envelope. PI phospholipase B (1-16:1, 2-16:1), cell envelope (EC 3.1.1.5), encoded by PLB3. PMID 22345606.
- H2O + 1-acylglycerophosphoinositol (16:1) → 2 H+ + palmitoleate + 1-(sn-glycero-3-phospho)-1D-myo-inositol in the cell envelope. LPI phospholipase B (16:1), cell envelope (EC 3.1.1.5), encoded by PLB3. PMID 22345606. model.S(600,1753) curated (PR #222)
- 1-phosphatidyl-1D-myo-inositol (1-18:0, 2-16:1) + H2O → H+ + palmitoleate + 1-acylglycerophosphoinositol (18:0) in the cell envelope. PI phospholipase B (1-18:0, 2-16:1), cell envelope (EC 3.1.1.5), encoded by PLB3. PMID 22345606.
- H2O + 1-acylglycerophosphoinositol (18:0) → 2 H+ + stearate + 1-(sn-glycero-3-phospho)-1D-myo-inositol in the cell envelope. LPI phospholipase B (18:0), cell envelope (EC 3.1.1.5), encoded by PLB3. PMID 22345606. model.S(600,1754) curated (PR #222)
- 1-phosphatidyl-1D-myo-inositol (1-18:1, 2-16:1) + H2O → H+ + palmitoleate + 1-acylglycerophosphoinositol (18:1) in the cell envelope. PI phospholipase B (1-18:1, 2-16:1), cell envelope (EC 3.1.1.5), encoded by PLB3. PMID 22345606.
- H2O + 1-acylglycerophosphoinositol (18:1) → 2 H+ + oleate + 1-(sn-glycero-3-phospho)-1D-myo-inositol in the cell envelope. LPI phospholipase B (18:1), cell envelope (EC 3.1.1.5), encoded by PLB3. PMID 22345606. model.S(600,1755) curated (PR #222)
- 1-phosphatidyl-1D-myo-inositol (1-16:0, 2-18:1) + H2O → H+ + oleate + 1-acylglycerophosphoinositol (16:0) in the cell envelope. PI phospholipase B (1-16:0, 2-18:1), cell envelope (EC 3.1.1.5), encoded by PLB3. PMID 22345606.
- 1-phosphatidyl-1D-myo-inositol (1-16:1, 2-18:1) + H2O → H+ + oleate + 1-acylglycerophosphoinositol (16:1) in the cell envelope. PI phospholipase B (1-16:1, 2-18:1), cell envelope (EC 3.1.1.5), encoded by PLB3. PMID 22345606.
- 1-phosphatidyl-1D-myo-inositol (1-18:0, 2-18:1) + H2O → H+ + oleate + 1-acylglycerophosphoinositol (18:0) in the cell envelope. PI phospholipase B (1-18:0, 2-18:1), cell envelope (EC 3.1.1.5), encoded by PLB3. PMID 22345606.
- 1-phosphatidyl-1D-myo-inositol (1-18:1, 2-18:1) + H2O → H+ + oleate + 1-acylglycerophosphoinositol (18:1) in the cell envelope. PI phospholipase B (1-18:1, 2-18:1), cell envelope (EC 3.1.1.5), encoded by PLB3. PMID 22345606.
- H+ + phosphatidylcholine (1-16:0, 2-16:1) + H2O → choline + phosphatidate (1-16:0, 2-16:1) in the cell envelope. PC phospholipase D (1-16:0, 2-16:1), cell envelope (EC 3.1.4.4), encoded by SPO14. PMID 22345606. model.S(600,1778) curated (PR #222)
- H+ + H2O + phosphatidylcholine (1-16:1, 2-16:1) → choline + phosphatidate (1-16:1, 2-16:1) in the cell envelope. PC phospholipase D (1-16:1, 2-16:1), cell envelope (EC 3.1.4.4), encoded by SPO14. PMID 22345606. model.S(600,1779) curated (PR #222)
- H+ + H2O + phosphatidylcholine (1-18:0, 2-16:1) → choline + phosphatidate (1-18:0, 2-16:1) in the cell envelope. PC phospholipase D (1-18:0, 2-16:1), cell envelope (EC 3.1.4.4), encoded by SPO14. PMID 22345606. model.S(600,1780) curated (PR #222)
- H+ + H2O + phosphatidylcholine (1-18:1, 2-16:1) → choline + phosphatidate (1-18:1, 2-16:1) in the cell envelope. PC phospholipase D (1-18:1, 2-16:1), cell envelope (EC 3.1.4.4), encoded by SPO14. PMID 22345606. model.S(600,1781) curated (PR #222)
- H+ + H2O + phosphatidylcholine (1-16:0, 2-18:1) → choline + phosphatidate (1-16:0, 2-18:1) in the cell envelope. PC phospholipase D (1-16:0, 2-18:1), cell envelope (EC 3.1.4.4), encoded by SPO14. PMID 22345606. model.S(600,1782) curated (PR #222)
- H+ + H2O + phosphatidylcholine (1-16:1, 2-18:1) → choline + phosphatidate (1-16:1, 2-18:1) in the cell envelope. PC phospholipase D (1-16:1, 2-18:1), cell envelope (EC 3.1.4.4), encoded by SPO14. PMID 22345606. model.S(600,1783) curated (PR #222)
- H+ + H2O + phosphatidylcholine (1-18:0, 2-18:1) → choline + phosphatidate (1-18:0, 2-18:1) in the cell envelope. PC phospholipase D (1-18:0, 2-18:1), cell envelope (EC 3.1.4.4), encoded by SPO14. PMID 22345606. model.S(600,1784) curated (PR #222)
- H+ + H2O + phosphatidylcholine (1-18:1, 2-18:1) → choline + phosphatidate (1-18:1, 2-18:1) in the cell envelope. PC phospholipase D (1-18:1, 2-18:1), cell envelope (EC 3.1.4.4), encoded by SPO14. PMID 22345606. model.S(600,1785) curated (PR #222)
- H2O + 1-oleoyl-sn-glycerol → glycerol + H+ + oleate in the cytoplasm. Putative esterase YMR210W (EC 3.1.1.-), encoded by MGL2. added after new annotation (PR #142)
- FAD + glycerol 3-phosphate + H+ → dihydroxyacetone phosphate + FADH2 in the mitochondrion. glycerol-3-phosphate dehydrogenase (fad) (EC 1.1.5.3), encoded by GUT2. KEGG R00848; MetaNetX MNXR99875. model.S(606,384) curated (PR #222)
- dihydroxyacetone phosphate + H+ + NADH → glycerol 3-phosphate + NAD in the mitochondrion. glycerol-3-phosphate dehydrogenase (NAD) (EC 1.1.1.8), encoded by GPD2. KEGG R00842; MetaNetX MNXR99876.

Subsystem: Glycerophospholipid metabolism